GCA_025147485.1 (dienerlab/2026_strain_course): ethanol degradation II
Organism: an organism or community that the file does not name
46 reactions and 3 genes.

1. 2,5-dioxopentanoate:NADP+ 5-oxidoreductase (rxn00196_c0), EC 1.2.1.3
   H2O + NADP + 2,5-Dioxopentanoate <=> 2 H+ + NADPH + 2-Oxoglutarate  (cytosol)

2. Ethanol:NAD+ oxidoreductase (rxn00543_c0), EC 1.1.1.1
   NAD + Ethanol <=> H+ + NADH + Acetaldehyde  (cytosol)
   Genes: CP102263_1_448

3. Acetaldehyde:NAD+ oxidoreductase (rxn00506_c0), EC 1.2.1.3
   H2O + NAD + Acetaldehyde => 2 H+ + NADH + Acetate  (cytosol)

4. Acetate:CoA ligase (AMP-forming) (rxn00175_c0), EC 6.2.1.1
   ATP + CoA + Acetate => H+ + AMP + PPi + Acetyl-CoA  (cytosol)
   Genes: CP102263_1_461

5. ATP:acetate adenylyltransferase (rxn00226_c0), EC 6.2.1.1
   ATP + Acetate => PPi + Acetyl adenylate  (cytosol)
   Genes: CP102263_1_461

6. acetyl adenylate:CoA acetyltransferase (rxn00176_c0), EC 6.2.1.1
   CoA + Acetyl adenylate => H+ + AMP + Acetyl-CoA  (cytosol)
   Genes: CP102263_1_461

7. aldehyde dehydrogenase, putative / antiquitin, putative (rxn31363_c0), EC 1.2.1.3
   H2O + NADP + Acetaldehyde => 2 H+ + NADPH + Acetate  (cytosol)

8. 3-aminopropanal:NAD+ oxidoreductase (rxn00653_c0), EC 1.2.1.3
   2 H+ + NADH + beta-Alanine <=> H2O + NAD + 3-Aminopropanal  (cytosol)

9. Glycerol:NAD+ oxidoreductase (rxn00763_c0), EC 1.1.1.21
   NAD + Glycerol <=> H+ + NADH + D-Glyceraldehyde  (cytosol)
   Genes: CP102263_1_427 or CP102263_1_448

10. D-Glyceraldehyde:NAD+ oxidoreductase (rxn01286_c0), EC 1.2.1.3
   H2O + NAD + D-Glyceraldehyde => 2 H+ + NADH + Glycerate  (cytosol)

11. 4-Aminobutyraldehyde:NAD+ oxidoreductase (rxn01459_c0), EC 1.2.1.3
   H2O + NADP + 4-Aminobutanal => 2 H+ + NADPH + GABA  (cytosol)

12. Retinol:NAD+ oxidoreductase (rxn01530_c0), EC 1.1.1.1
   NAD + Retinol <=> H+ + NADH + Retinal  (cytosol)
   Genes: CP102263_1_448

13. (R)-Mevalonate:NAD+ oxidoreductase (rxn01608_c0), EC 1.1.1.1
   NADH + Mevaldate => NAD + Mevalonic acid  (cytosol)
   Genes: CP102263_1_448

14. Propane-1,3-diol:NAD+ 1-oxidoreductase (rxn01710_c0), EC 1.1.1.1
   H+ + NADH + Propanal <=> NAD + Optal  (cytosol)
   Genes: CP102263_1_448

15. 4-aminobutanal:NAD+ 1-oxidoreductase (rxn01851_c0), EC 1.2.1.3
   H2O + NAD + 4-Aminobutanal => 2 H+ + NADH + GABA  (cytosol)

16. Phenylethylalcohol:NAD+ oxidoreductase (rxn01902_c0), EC 1.1.1.1
   NAD + 2-phenylethanol <=> H+ + NADH + alpha-Tolualdehyde  (cytosol)
   Genes: CP102263_1_448

17. Indole-3-acetaldehyde:NAD+ oxidoreductase (rxn01937_c0), EC 1.2.1.3
   H2O + NAD + Indoleacetaldehyde <=> 2 H+ + NADH + Indoleacetate  (cytosol)

18. 2-Propyn-1-al:NAD+ oxidoreductase (rxn02106_c0), EC 1.2.1.3
   H2O + NAD + 2-Propyn-1-al <=> 2 H+ + NADH + Propynoate  (cytosol)

19. D-Glucuronolactone:NAD+ oxidoreductase (rxn02122_c0), EC 1.2.1.3
   2 H2O + NAD + Glucurone => 3 H+ + NADH + D-Glucarate  (cytosol)

20. 4-Trimethylammoniobutanal:NAD+ 1-oxidoreductase (rxn02350_c0), EC 1.2.1.3
   H2O + NAD + 4-Trimethylammoniobutanal <=> 2 H+ + NADH + gamma-butyrobetaine  (cytosol)

21. 3,4-Dihydroxyphenylacetaldehyde:NAD+ oxidoreductase (rxn02364_c0), EC 1.2.1.3
   H2O + NAD + Protocatechuatealdehyde <=> 2 H+ + NADH + Homoprotocatechuate  (cytosol)

22. (S)-Methylmalonate semialdehyde:NAD+ oxidoreductase (rxn02729_c0), EC 1.2.1.3
   H2O + NAD + 3-Oxo-2-methylpropanoate <=> 2 H+ + NADH + Methylmalonate  (cytosol)

23. Imidazole acetaldehyde:NAD+ oxidoreductase (rxn02853_c0), EC 1.2.1.3
   H2O + NAD + Imidazole acetaldehyde <=> 2 H+ + NADH + 4-Imidazoleacetate  (cytosol)

24. 4-Hydroxyphenylethanol:NAD+ oxidoreductase (rxn02996_c0), EC 1.1.1.1
   NAD + Tyrosol <=> H+ + NADH + 4-Hydroxyphenylacetaldehyde  (cytosol)
   Genes: CP102263_1_448

25. rxn03282 (rxn03282_c0), EC 1.1.1.1
   NAD + 5beta-Cholestane-3alpha,7alpha,26-triol <=> H+ + NADH + 3alpha,7alpha-Dihydroxy-5beta-cholestan-26-al  (cytosol)
   Genes: CP102263_1_448

26. 3alpha,7alpha-Dihydroxy-5beta-cholestan-26-al:NAD+ oxidoreductase (rxn03106_c0), EC 1.2.1.3
   H2O + NAD + 3alpha,7alpha-Dihydroxy-5beta-cholestan-26-al <=> 2 H+ + NADH + 3alpha,7alpha-Dihydroxy-5beta-cholestanate  (cytosol)

27. 3,4-Dihydroxyphenylethyleneglycol:NAD+ oxidoreductase (rxn03333_c0), EC 1.1.1.1
   NAD + 3,4-Dihydroxyphenylethyleneglycol <=> H+ + NADH + 3,4-Dihydroxymandelaldehyde  (cytosol)
   Genes: CP102263_1_448

28. 3,4-Dihydroxymandelaldehyde:NAD+ oxidoreductase (rxn03335_c0), EC 1.2.1.3
   H2O + NAD + 3,4-Dihydroxymandelaldehyde <=> 2 H+ + NADH + Dihydroxymandelic acid  (cytosol)

29. 3-Methoxy-4-hydroxyphenylglycolaldehyde:NAD+ oxidoreductase (rxn03343_c0), EC 1.2.1.3
   H2O + NAD + 3-Methoxy-4-hydroxyphenylglycolaldehyde <=> 2 H+ + NADH + Vanillylmandelic acid  (cytosol)

30. 5-Hydroxyindoleacetaldehyde:NAD+ oxidoreductase (rxn03354_c0), EC 1.2.1.3
   H2O + NAD + 5-Hydroxyindoleacetaldehyde <=> 2 H+ + NADH + 5-Hydroxyindoleacetate  (cytosol)

31. N4-Acetylaminobutanal:NAD+ oxidoreductase (rxn03423_c0), EC 1.2.1.3
   H2O + NAD + N4-Acetylaminobutanal <=> 2 H+ + NADH + 4-Acetamidobutanoate  (cytosol)

32. Chloroacetaldehyde:NAD+ oxidoreductase (rxn03598_c0), EC 1.2.1.3
   H2O + NAD + 2-Chloroethanal <=> 2 H+ + NADH + Chloroacetic acid  (cytosol)

33. 3-Methylbutanol:NAD(P) oxidoreductase (rxn03955_c0), EC 1.1.1.1
   NAD + Isoamyl alcohol <=> H+ + NADH + 3-Methylbutanal  (cytosol)
   Genes: CP102263_1_448

34. Aldehyde:NAD+ oxidoreductase (rxn04234_c0), EC 1.2.1.3
   H2O + NAD + Perillaldehyde <=> 2 H+ + NADH + Perillic acid  (cytosol)

35. 1-hydroxymethylnaphthalene:NAD+ oxidoreductase (rxn04726_c0), EC 1.1.1.1
   NAD + 1-Naphthalenemethanol <=> H+ + NADH + 1-Naphthaldehyde  (cytosol)
   Genes: CP102263_1_448

36. (2-naphthyl)methanol:NAD+ oxidoreductase (rxn04736_c0), EC 1.1.1.1
   NAD + (2-Naphthyl)methanol <=> H+ + NADH + 2-Naphthaldehyde  (cytosol)
   Genes: CP102263_1_448

37. Trichloroethanol:NAD+ oxidoreductase (rxn04908_c0), EC 1.1.1.1
   H+ + NADH + Chloral hydrate => H2O + NAD + Trichloroethanol  (cytosol)
   Genes: CP102263_1_448

38. 1-octanal dehydrogenase (NAD+) (rxn09975_c0), EC 1.2.1.3
   H2O + NAD + octanal <=> 2 H+ + NADH + octanoate  (cytosol)

39. fatty aldehyde dehydrogenase (rxn19124_c0), EC 1.2.1.3
   H2O + NAD + 1-Octanal <=> 2 H+ + NADH + octanoate  (cytosol)

40. alcophosphamide:NAD+ oxidoreductase (rxn11809_c0), EC 1.1.1.1
   H+ + NADH + Aldophosphamide <=> NAD + Alcophosphamide  (cytosol)
   Genes: CP102263_1_448

41. 2-phenyl-1,3-propanediol monocarbamate:NAD+ oxidoreductase (rxn11834_c0), EC 1.1.1.1
   NAD + 2-Phenyl-1,3-propanediol monocarbamate <=> H+ + NADH + 3-Carbamoyl-2-phenylpropionaldehyde  (cytosol)
   Genes: CP102263_1_448

42. 4-hydroxy-5-phenyltetrahydro-1,3-oxazin-2-one:NAD+ oxidoreductase (rxn11838_c0), EC 1.1.1.1
   NAD + 4-Hydroxy-5-phenyltetrahydro-1,3-oxazin-2-one <=> H+ + NADH + 5-Phenyl-1,3-oxazinane-2,4-dione  (cytosol)
   Genes: CP102263_1_448

43. trans-3-Chloro-2-propene-1-ol:NAD+ oxidoreductase (rxn14054_c0), EC 1.1.1.1
   NAD + trans-3-Chloro-2-propene-1-ol <=> H+ + NADH + 3-Chloroallyl aldehyde  (cytosol)
   Genes: CP102263_1_448

44. cis-3-Chloro-2-propene-1-ol:NAD+ oxidoreductase (rxn14089_c0), EC 1.1.1.1
   NAD + cis-3-Chloro-2-propene-1-ol <=> H+ + NADH + cis-3-Chloroallyl aldehyde  (cytosol)
   Genes: CP102263_1_448

45. 3-Butyn-1-al:NAD+ oxidoreductase (rxn33160_c0), EC 1.2.1.3
   H2O + NAD + 3-Butyn-1-al <=> 2 H+ + NADH + 3-Butynoate  (cytosol)

46. ALDEHYDE DEHYDROGENASE (rxn38862_c0), EC 1.2.1.3
   H2O + NAD + 2-Oxopropanal => Pyruvate + 2 H+ + NADH  (cytosol)